. (ModelSEED/MicrobiomeNotebooks): Histidine metabolism
Organism: Eubacterium ventriosum ATCC 27560
10 reactions and 11 genes.
The model file names no subsystems; reactions are grouped by the subsystem or pathway that their identifiers have in BiGG, VMH, KEGG or MetaCyc, so a group may be only a fragment of its pathway.

reaction | equation | compartment | EC | gene rule | PMID
5-Amino-2-oxopentanoate:2-oxoglutarate aminotransferase | 2-Oxoglutarate + L-histidinol-phosphate ⇌ L-Glutamate + imidazole acetol-phosphate | cytosol | 2.6.1.9 | KGLJGB_10190 or KGLJGB_11710 | -
1-(5-phospho-D-ribosyl)-ATP:diphosphate phospho-alpha-D-ribosyl-transferase | ATP + PRPP → PPi + H+ + Phosphoribosyl-ATP | cytosol | 2.4.2.17 | KGLJGB_08730 or KGLJGB_08735 or KGLJGB_08730 | -
Phosphoribosyl-ATP pyrophosphohydrolase | H2O + Phosphoribosyl-ATP → PPi + 2 H+ + Phosphoribosyl-AMP | cytosol | 3.6.1.31 | KGLJGB_08715 | -
1-(5-phospho-D-ribosyl)-AMP 1,6-hydrolase | H2O + Phosphoribosyl-AMP ⇌ phosphoribosylformiminoaicar-phosphate | cytosol | 3.5.4.19 | KGLJGB_08715 | -
N-(5'-Phospho-D-ribosylformimino)-5-amino-1- (5''-phospho-D-ribosyl)-4-imidazolecarboxamide ketol-isomerase | H+ + phosphoribosylformiminoaicar-phosphate ⇌ phosphoribulosylformimino-AICAR-phosphate | cytosol | 5.3.1.16 | KGLJGB_07470 | -
Imidazole-glycerol-3-phosphate synthase | L-Glutamine + phosphoribulosylformimino-AICAR-phosphate → L-Glutamate + 2 H+ + D-erythro-imidazol-glycerol-phosphate + AICAR | cytosol | 2.4.2.-, 4.1.3.-, 4.3.2.10 | KGLJGB_09530 and KGLJGB_09535 and KGLJGB_09530 | -
D-erythro-1-(Imidazol-4-yl)glycerol 3-phosphate hydro-lyase | D-erythro-imidazol-glycerol-phosphate → H2O + imidazole acetol-phosphate | cytosol | 4.2.1.19 | KGLJGB_08720 | -
L-Histidinol-phosphate phosphohydrolase | H2O + L-histidinol-phosphate → Phosphate + L-Histidinol | cytosol | 3.1.3.15 | KGLJGB_06925 | -
L-Histidinol:NAD+ oxidoreductase | NAD + L-Histidinol ⇌ NADH + H+ + L-Histidinal | cytosol | 1.1.1.23 | KGLJGB_08725 | -
L-Histidinal:NAD+ oxidoreductase | H2O + NAD + L-Histidinal → NADH + 2 H+ + L-Histidine | cytosol | 1.1.1.23 | KGLJGB_08725 | -